One subsystem of model_PCC7942_3HPP_SER_DEL_SOLARIS (yazid-hoblos/SOLARIS), a genome-scale metabolic model of an organism or community that the file does not name: 4 reactions and 5 genes.
The model file names no subsystems; reactions are grouped by the subsystem or pathway that their identifiers have in BiGG, VMH, KEGG or MetaCyc, so a group may be only a fragment of its pathway.

- ATP + Phosphate ⇌ ADP + Diphosphate in the cytosol. Polyphosphate kinase, encoded by SYNPCC7942_RS08000.
- ATP + Diphosphate ⇌ ADP + Inorganic triphosphate in the cytosol. Polyphosphate kinase, encoded by SYNPCC7942_RS08000.
- H+ + NADPH + Oxidized thioredoxin → NADP+ + Reduced thioredoxin in the cytosol. Thioredoxin reductase (NADPH) (EC 1.8.1.9, 1.6.4.5), encoded by SYNPCC7942_RS03195. KEGG R02016; MetaNetX MNXR104766.
- NAD+ + NADPH ⇌ NADH + NADP+ in the cytosol. NAD transhydrogenase (EC 1.6.1.3, 1.6.1.2, 1.6.1.1), encoded by SYNPCC7942_RS08215 and SYNPCC7942_RS08220 and SYNPCC7942_RS08225. Rhea 11692, 11695; KEGG R00112; MetaNetX MNXR101898.

Subsystem: Oxidative Phosphorylation